Cardiolipin Biosynthesis CL(18:1(9Z)/20:4(5Z,8Z,11Z,14Z)/22:6(4Z,7Z,10Z,13Z,16Z,19Z)/18:0) (SMP0654590)

Organism: Rattus norvegicus
Category: Metabolite Pathway / Metabolic

Description
Cardiolipin (CL) is an important component of the inner mitochondrial membrane where it constitutes about 20% of the total lipid composition. It is essential for the optimal function of numerous enzymes that are involved in mitochondrial energy metabolism (Wikipedia). Cardiolipin biosynthesis occurs mainly in the mitochondria, but there also exists an alternative synthesis route for CDP-diacylglycerol that takes place in the endoplasmic reticulum. This second route may supplement this pathway. All membrane-localized enzymes are coloured dark green in the image. First, dihydroxyacetone phosphate (or glycerone phosphate) from glycolysis is used by the cytosolic enzyme glycerol-3-phosphate dehydrogenase [NAD(+)] to synthesize sn-glycerol 3-phosphate. Second, the mitochondrial outer membrane enzyme glycerol-3-phosphate acyltransferase esterifies an acyl-group to the sn-1 position of sn-glycerol 3-phosphate to form 1-acyl-sn-glycerol 3-phosphate (lysophosphatidic acid or LPA). Third, the enzyme 1-acyl-sn-glycerol-3-phosphate acyltransferase converts LPA into phosphatidic acid (PA or 1,2-diacyl-sn-glycerol 3-phosphate) by esterifying an acyl-group to the sn-2 position of the glycerol backbone. PA is then transferred to the inner mitochondrial membrane to continue cardiolipin synthesis. Fourth, magnesium-dependent phosphatidate cytidylyltransferase catalyzes the conversion of PA into CDP-diacylglycerol. Fifth, CDP-diacylglycerol--glycerol-3-phosphate 3-phosphatidyltransferase synthesizes phosphatidylglycerophosphate (PGP). Sixth, phosphatidylglycerophosphatase and protein-tyrosine phosphatase dephosphorylates PGP to form phosphatidylglycerol (PG). Last, cardiolipin synthase catalyzes the synthesis of cardiolipin by transferring a phosphatidyl group from a second CDP-diacylglycerol to PG. It requires a divalent metal cation cofactor.

References
PMID 15057822, PMID 22673903, PMID 15489334, PMID 15632090